Path2Models BMID000000141462: Propanoate metabolism
Organism: Cellulophaga lytica (strain ATCC 23178 / DSM 7489 / JCM 8516 / NBRC 14961 / NCIMB 1423 / VKM B-1433 / Cy l20)
10 reactions and 14 genes.
The model assigns no subsystems; reactions are grouped by the KEGG pathway of their KEGG reaction, so a group may be only a fragment of its pathway. Arrows are two-way because the pipeline did not curate directions.

1. Acetyl-CoA:acetyl-CoA C-acetyltransferase (MNXR341_i), EC 2.3.1.16, 2.3.1.9
   CoA + acetoacetyl-CoA(4-) ⇌ 2 acetyl-CoA(4-)  (intracellular)
   Genes: CELLY_RS12165 [Celly_2417]
   KEGG R00238

2. Acetyl-CoA:carbon-dioxide ligase (ADP-forming) (MNXR358_i), EC 6.4.1.2
   H(+) + malonyl-CoA(5-) + ADP + phosphate ⇌ acetyl-CoA(4-) + ATP + bicarbonate  (intracellular)
   Genes: accD [Celly_0651] or accC [Celly_1266] or accB [Celly_1267] or CELLY_RS12050 [Celly_2398]
   KEGG R00742

3. Propanoyl-CoA:carbon-dioxide ligase (ADP-forming) (MNXR4384_i), EC 6.4.1.3
   H(+) + (S)-methylmalonyl-CoA(5-) + ADP + phosphate ⇌ ATP + bicarbonate + propionyl-CoA(4-)  (intracellular)
   Genes: accC [Celly_2420] or CELLY_RS12185 [Celly_2421]
   KEGG R01859

4. Propionyladenylate:CoA propionyltransferase (MNXR5630_i), EC 6.2.1.1, 6.2.1.17
   H(+) + AMP + propionyl-CoA(4-) ⇌ CoA + propanoyl-AMP(1-)  (intracellular)
   Genes: acs [Celly_1908]
   KEGG R00926

5. ATP:propanoate adenylyltransferase (MNXR5887_i), EC 2.8.3.1, 6.2.1.1, 6.2.1.17
   H(+) + ATP + propionate ⇌ diphosphate(3-) + propanoyl-AMP(1-)  (intracellular)
   Genes: acs [Celly_1908]
   KEGG R01354

6. 1-aminocyclopropane-1-carboxylate aminohydrolase (isomerizing) (MNXR8529_i), EC 3.5.99.7
   NH4(+) + 2-oxobutanoate ⇌ 1-aminocyclopropanecarboxylic acid zwitterion + H2O  (intracellular)
   Genes: CELLY_RS03470 [Celly_0686]
   KEGG R00997

7. Succinate:CoA ligase (ADP-forming) (MNXR4958_i), EC 6.2.1.4, 6.2.1.5
   ADP + phosphate + succinyl-CoA(5-) ⇌ CoA + succinate(2-) + ATP  (intracellular)
   Genes: sucC [Celly_0104] or sucD [Celly_2964]
   KEGG R00405

8. Succinate:CoA ligase (GDP-forming) (MNXR55927_i), EC 6.2.1.4
   H(+) + CoA + succinate(2-) + GTP ⇌ GDP(2-) + phosphate + succinyl-CoA(5-)  (intracellular)
   Genes: sucC [Celly_0104] or sucD [Celly_2964]
   KEGG R00432

9. (R)-Methylmalonyl-CoA CoA-carbonylmutase (MNXR3604_i), EC 5.4.99.2
   succinyl-CoA(5-) ⇌ (R)-methylmalonyl-CoA(5-)  (intracellular)
   Genes: CELLY_RS01210 [Celly_0245] or scpA [Celly_0246] or CELLY_RS01770 [Celly_0353]
   KEGG R00833

10. Methylmalonyl-CoA epimerase (MNXR3601_i), EC 5.1.99.1
   (R)-methylmalonyl-CoA(5-) ⇌ (S)-methylmalonyl-CoA(5-)  (intracellular)
   Genes: mce [Celly_1290]
   KEGG R02765